EMBL GEMs Rhodococcus fascians D188: Pentose and glucuronate interconversions
Organism: Rhodococcus fascians D188
3 reactions and 2 genes.
The model file names no subsystems; reactions are grouped by the subsystem or pathway that their identifiers have in BiGG, VMH, KEGG or MetaCyc, so a group may be only a fragment of its pathway.

reaction | equation | compartment | EC | gene rule | PMID
Rbtt2: Ribitol transport in via proton symporter | H+ [extracellular space] + Ribitol [extracellular space] => H+ [cytosol] + Ribitol [cytosol] | several | - | - | -
RBTDG: Ribitol dehydrogenase | NAD+ + Ribitol <=> H+ + NADH + D-Ribulose | cytosol | 1.1.1.56 | WP_027494433.1 | -
RBK_Dr: RBK Dr | ATP + D-Ribulose => ADP + H+ + D-Ribulose 5-phosphate | cytosol | 2.7.1.16, 2.7.1.47 | WP_052055103.1 | -